Vitamin B6 metabolism in an organism or community that the file does not name
Subsystem of allOutput (diCenzo-GC/S_meliloti_pSymA_swapping), a genome-scale metabolic model of an organism or community that the file does not name. It holds 12 reactions and 11 genes.
The model file names no subsystems; reactions are grouped by the subsystem or pathway that their identifiers have in BiGG, VMH, KEGG or MetaCyc, so a group may be only a fragment of its pathway.

1. rxn05144
   Glyceraldehyde3-phosphate + L-Glutamine + D-Ribulose5-phosphate → Pyridoxal phosphate + 3 H2O + 2 H+ + Phosphate + L-Glutamate  (cytosol)
   Genes: Annotation_Ak83.CDS.12872

2. ATP:pyridoxal 5'-phosphotransferase, EC 2.7.1.35
   ATP + Pyridoxal ⇌ Pyridoxal phosphate + ADP  (cytosol)
   Genes: Annotation_Ak83.CDS.14120 or (Annotation_Ak83.CDS.9073 or Annotation_Ak83.CDS.1650)

3. O-Phospho-4-hydroxy-L-threonine:2-oxoglutarate aminotransferase, EC 2.6.1.52
   2-Oxoglutarate + 4-(Phosphonooxy)-threonine ⇌ L-Glutamate + 2-Oxo-3-hydroxy-4-phosphobutanoate  (cytosol)
   Genes: Annotation_Ak83.CDS.13594

4. D-erythrose 4-phosphate:NAD+ oxidoreductase, EC 1.2.1.72
   NAD + H2O + D-Erythrose4-phosphate → NADH + 2 H+ + 4-Phosphoerythronate  (cytosol)
   Genes: Annotation_Ak83.CDS.13627

5. ATP:pyridoxal 5'-phosphotransferase, EC 2.7.1.-, 2.7.1.35
   ATP + Pyridoxol ⇌ ADP + Pyridoxine phosphate  (cytosol)
   Genes: Annotation_Ak83.CDS.14120 or (Annotation_Ak83.CDS.9073 or Annotation_Ak83.CDS.1650)

6. Pyridoxine 5-phosphate:oxygen oxidoreductase (deaminating), EC 1.4.3.5
   O2 + Pyridoxine phosphate → Pyridoxal phosphate + H2O2  (cytosol)
   Genes: Annotation_Ak83.CDS.11419

7. ATP:pyridoxal 5'-phosphotransferase, EC 2.7.1.35
   ATP + PM ⇌ ADP + Pyridoxamine phosphate  (cytosol)
   Genes: Annotation_Ak83.CDS.14120 or (Annotation_Ak83.CDS.9073 or Annotation_Ak83.CDS.1650)

8. Pyridoxamine-5'-phosphate:oxygen oxidoreductase (deaminating), EC 1.4.3.5
   H2O + O2 + Pyridoxamine phosphate → Pyridoxal phosphate + NH3 + H2O2  (cytosol)
   Genes: Annotation_Ak83.CDS.11419

9. O-Phospho-4-hydroxy-L-threonine phospho-lyase (adding water), EC 4.2.3.1
   H2O + 4-(Phosphonooxy)-threonine → H+ + Phosphate + 4-Hydroxy-L-threonine  (cytosol)
   Genes: Annotation_Ak83.CDS.11446

10. NAD-dependent threonine 4-phosphate dehydrogenase, EC 1.1.1.262
   NAD + 4-(Phosphonooxy)-threonine ⇌ NADH + H+ + 2-Amino-3-oxo-4-phosphonooxybutyrate  (cytosol)
   Genes: Annotation_Ak83.CDS.9750 or Annotation_Ak83.CDS.9502 or Annotation_Ak83.CDS.11763

11. rxn05116
   H+ + 2-Amino-3-oxo-4-phosphonooxybutyrate → CO2 + 3-Amino-2-oxopropyl phosphate  (cytosol)
   Genes: unknown gene (can also be spontaneous)

12. pyridoxine 5'-phosphate synthase, EC 2.6.99.2
   1-deoxy-D-xylulose5-phosphate + 3-Amino-2-oxopropyl phosphate → 2 H2O + 2 H+ + Phosphate + Pyridoxine phosphate  (cytosol)
   Genes: Annotation_Ak83.CDS.12872